One subsystem of Path2Models BMID000000142210, a genome-scale metabolic model of Pantoea ananatis (strain AJ13355): 14 reactions and 15 genes.
The model assigns no subsystems; reactions are grouped by the KEGG pathway of their KEGG reaction, so a group may be only a fragment of its pathway. Arrows are two-way because the pipeline did not curate directions.

1. O3-acetyl-L-serine:hydrogen-sulfide 2-amino-2-carboxyethyltransferase, EC 2.5.1.47, 2.5.1.49, 2.5.1.65, 4.2.99.8
   acetate + L-cysteine zwitterion <-> O-acetyl-L-serine zwitterion + hydrogen sulfide  (intracellular)
   Genes: PAJ_0331 or PAJ_2047 or PAJ_2053

2. acetyl-CoA:L-serine O-acetyltransferase, EC 2.3.1.30
   CoA + O-acetyl-L-serine zwitterion <-> acetyl-CoA(4-) + L-serine  (intracellular)
   Genes: PAJ_3094

3. O4-succinyl-L-homoserine:hydrogen sulfide S-(3-amino-3-carboxypropyl)transferase, EC 2.5.1.-, 2.5.1.48, 4.2.99.9
   O-succinyl-L-homoserinate(1-) + hydrogen sulfide <-> homocysteine zwitterion + succinate(2-)  (intracellular)
   Genes: PAJ_3067

4. Taurine, 2-oxoglutarate:O2 oxidoreductase (sulfite-forming), EC 1.14.11.17
   CO(2) + ammonioacetaldehyde + succinate(2-) + HSO(3)(-) <-> 2-oxoglutarate + taurine + dioxygen  (intracellular)
   Genes: PAJ_2868

5. hydrogen-sulfide:NADP+ oxidoreductase, EC 1.8.1.2, 1.8.2.2
   3 H2O + 3 NADP(+) + hydrogen sulfide <-> 3 H(+) + 3 NADPH + HSO(3)(-)  (intracellular)
   Genes: PAJ_2340 or PAJ_2341 or PAJ_3565

6. adenosine 3',5'-bisphosphate,sulfite:oxidized-thioredoxin oxidoreductase (3'-phosphoadenosine-5'-phosphosulfate -forming), EC 1.8.4.8
   H(+) + thioredoxin disulfide + adenosine 3',5'-bisphosphate + HSO(3)(-) <-> thioredoxin + 3'-phosphoadenosine-5'-phosphosulfate  (intracellular)
   Genes: PAJ_2339

7. ATP:adenylylsulfate 3'-phosphotransferase, EC 2.7.1.25
   H(+) + 3'-phosphoadenosine-5'-phosphosulfate + ADP <-> adenosine 5'-phosphosulfate + ATP  (intracellular)
   Genes: PAJ_2326 or PAJ_2744

8. ATP:sulfate adenylyltransferase, EC 2.7.7.4
   H(+) + ATP + sulfate <-> diphosphate(3-) + adenosine 5'-phosphosulfate  (intracellular)
   Genes: PAJ_2327 or PAJ_2328

9. 3'-Phospho-5'-adenylyl sulfate 3'-phosphohydrolase, EC 3.1.3.7
   H2O + 3'-phosphoadenosine-5'-phosphosulfate <-> adenosine 5'-phosphosulfate + phosphate  (intracellular)
   Genes: PAJ_2744 or PAJ_2326

10. ADP:sulfate adenylyltransferase, EC 2.7.7.5
   H(+) + sulfate + ADP <-> adenosine 5'-phosphosulfate + phosphate  (intracellular)
   Genes: PAJ_2327 or PAJ_2328

11. Adenylylsulfate sulfohydrolase, EC 3.6.2.1
   H2O + adenosine 5'-phosphosulfate <-> 2 H(+) + AMP + sulfate  (intracellular)
   Genes: PAJ_2327 or PAJ_2328

12. Hydrogen-sulfide:ferredoxin oxidoreductase, EC 1.8.7.1
   8 H(+) + 3 reduced ferredoxin + HSO(3)(-) <-> 3 oxidized ferredoxin + 3 H2O + hydrogen sulfide  (intracellular)
   Genes: PAJ_2340 or PAJ_2341 or PAJ_3565

13. hydrogen-sulfide:acceptor oxidoreductase, EC 1.8.99.1
   3 H2O + hydrogen sulfide + an oxidized electron acceptor <-> 6 H(+) + AH2 + HSO(3)(-)  (intracellular)
   Genes: PAJ_2340 or PAJ_2341 or PAJ_3565

14. Succinyl-CoA:L-homoserine O-succinyltransferase, EC 2.3.1.46
   CoA + O-succinyl-L-homoserinate(1-) <-> L-homoserine zwitterion + succinyl-CoA(5-)  (intracellular)
   Genes: PAJ_3392

Genes: PAJ_2327, PAJ_2328, PAJ_2326, PAJ_2744, PAJ_3067, PAJ_0331, PAJ_2047, PAJ_2053, PAJ_3094, PAJ_3392, PAJ_2868, PAJ_2339, PAJ_2340, PAJ_2341, PAJ_3565

Subsystem: Sulfur metabolism